5,6-dimethylbenzimidazole biosynthesis I (aerobic) in Pseudomonas mandelii
Subsystem of Pseudomonas_mandelii (AuReMe/HoloInteract), a genome-scale metabolic model of Pseudomonas mandelii. It holds 3 reactions and 3 genes.

1. bifunctional riboflavin kinase/FAD synthetase
   ATP + riboflavin → FMN + ADP + H+  (cytosol)
   Genes: K3369_RS27060

2. FMN reductase
   FMN + NAD(P)H + 2 H+ → FMNH2 + NAD(P)+  (cytosol)
   Genes: K3369_RS30180

3. 5,6-dimethylbenzimidazole synthase
   FMNH2 + dioxygen → 5,6-dimethylbenzimidazole + D-erythrose 4-phosphate + dialurate  (cytosol)
   Genes: K3369_RS22715

Genes: K3369_RS30180, K3369_RS27060, K3369_RS22715